A KEGG organism pathway
Organism: Drepanopeziza brunnea (Eukaryotes > Fungi > Ascomycetes > Leotiomycetes) (part 5 of 10)
Derived from the reference map by orthology, which does not show that the pathway is active here.

Reaction sequence 71:
(6) Orotidine 5'-phosphate <=> UMP. Orotidine 5'-phosphate <=> UMP + CO2 (R00965, EC 4.1.1.23). Catalysed by uridine monophosphate synthetase: MBM_01766.

Reaction sequence 72 (genes listed for only part of it):
(1) Xanthine <=> Urate. Reaction R02103 (MBM_00517), as in step 7 of reaction sequence 66. Alternatively: Reaction R02107 (MBM_00517), as in step 7 of reaction sequence 66.
(2) Urate <=> 5-Hydroxyisourate. Urate + Oxygen + H2O <=> 5-Hydroxyisourate + Hydrogen peroxide (R02106, EC 1.7.3.3). Catalysed by urate oxidase: MBM_07067.
(3) 5-Hydroxyisourate <=> 5-Hydroxy-2-oxo-4-ureido-2,5-dihydro-1H-imidazole-5-carboxylate. 5-Hydroxyisourate + H2O <=> 5-Hydroxy-2-oxo-4-ureido-2,5-dihydro-1H-imidazole-5-carboxylate (R06601, EC 3.5.2.17). Catalysed by 5-hydroxyisourate hydrolase: MBM_00052.
(4) 5-Hydroxy-2-oxo-4-ureido-2,5-dihydro-1H-imidazole-5-carboxylate <=> (S)-Allantoin. Reaction R06604. No gene is listed for this step.
(5) (S)-Allantoin <=> Allantoate. (S)-Allantoin + H2O <=> Allantoate (R02425, EC 3.5.2.5). Catalysed by allantoinase: MBM_09480.
(6) Allantoate <=> Urea. Allantoate + H2O <=> (S)-Ureidoglycolate + Urea (R02422, EC 3.5.3.4). Catalysed by allantoicase: MBM_07757.

Reaction sequence 73 (genes listed for only part of it):
(1) D-Glucose 1-phosphate <=> UDP-glucose. Reaction R00289 (MBM_09963), as in step 3 of reaction sequence 45.
(2) UDP-glucose <=> UDP-glucuronate. UDP-glucose + H2O + 2 NAD+ <=> UDP-glucuronate + 2 NADH + 2 H+ (R00286, EC 1.1.1.22). Catalysed by UDPglucose 6-dehydrogenase: MBM_05500.
(3) UDP-glucuronate <=> beta-D-Glucuronoside. Reaction R01383. No gene is listed for this step.
(4) beta-D-Glucuronoside <=> D-Glucuronate. Reaction R01478. No gene is listed for this step.
(5) D-Glucuronate <=> L-Gulonate. L-Gulonate + NADP+ <=> D-Glucuronate + NADPH + H+ (R01481, EC 1.1.1.2). Catalysed by alcohol dehydrogenase (NADP+): MBM_04675, MBM_05659, MBM_09448.
(6) L-Gulonate <=> L-Gulono-1,4-lactone. L-Gulono-1,4-lactone + H2O <=> L-Gulonate (R02933, EC 3.1.1.17). Catalysed by gluconolactonase: MBM_02070, MBM_04715, MBM_05171.
(7) L-Gulono-1,4-lactone => Ascorbate. L-Gulono-1,4-lactone + Oxygen <=> L-xylo-Hexulonolactone + Hydrogen peroxide (R03184, EC 1.1.3.8). Catalysed by L-gulonolactone oxidase: MBM_05135. Then: Ascorbate <=> L-xylo-Hexulonolactone (R00647). Non-enzymatic. Alternatively: L-Gulono-1,4-lactone + Oxygen <=> Ascorbate + Hydrogen peroxide (R10053, EC 1.1.3.8). Catalysed by L-gulonolactone oxidase: MBM_05135.

Reaction sequence 74 (genes listed for only part of it):
(1) Propanoyl-CoA <=> Propenoyl-CoA. Propanoyl-CoA + Oxygen <=> Propenoyl-CoA + Hydrogen peroxide (R12356, EC 1.3.3.6). Catalysed by acyl-CoA oxidase: MBM_00470.
(2) Propenoyl-CoA <=> 3-Hydroxypropionyl-CoA. 3-Hydroxypropionyl-CoA <=> Propenoyl-CoA + H2O (R03045, EC 4.2.1.17, 4.2.1.-). Catalysed by enoyl-CoA hydratase: MBM_08197; multifunctional beta-oxidation protein: MBM_01704.
(3) 3-Hydroxypropionyl-CoA <=> 3-Hydroxypropanoate. Reaction R03158. No gene is listed for this step.
(4) 3-Hydroxypropanoate <=> 3-Oxopropanoate. 3-Hydroxypropanoate + NAD+ <=> 3-Oxopropanoate + NADH + H+ (R01608, EC 1.1.1.59). Catalysed by 3-hydroxyisobutyrate/3-hydroxypropionate dehydrogenase: MBM_02485, MBM_02490, MBM_03263.
(5) 3-Oxopropanoate <=> Acetyl-CoA. 3-Oxopropanoate + CoA + NAD+ <=> Acetyl-CoA + CO2 + NADH + H+ (R00705, EC 1.2.1.18, 1.2.1.27). Catalysed by malonate-semialdehyde dehydrogenase (acetylating) / methylmalonate-semialdehyde dehydrogenase: MBM_02522. Alternatively: 3-Oxopropanoate + CoA + NADP+ <=> Acetyl-CoA + CO2 + NADPH + H+ (R00706, EC 1.2.1.18). Catalysed by malonate-semialdehyde dehydrogenase (acetylating) / methylmalonate-semialdehyde dehydrogenase: MBM_02522.

Reaction sequence 75 (genes listed for only part of it):
(1) GTP <=> 2,5-Diamino-6-(5-phospho-D-ribosylamino)pyrimidin-4(3H)-one. GTP + 4 H2O <=> Formate + 2,5-Diamino-6-(5-phospho-D-ribosylamino)pyrimidin-4(3H)-one + 2 Orthophosphate (R00425, EC 3.5.4.25). Catalysed by GTP cyclohydrolase II: MBM_05375.
(2) 2,5-Diamino-6-(5-phospho-D-ribosylamino)pyrimidin-4(3H)-one => 2,5-Diamino-6-(5-phospho-D-ribitylamino)pyrimidin-4(3H)-one. 2,5-Diamino-6-(5-phospho-D-ribosylamino)pyrimidin-4(3H)-one + NADH + H+ <=> 2,5-Diamino-6-(5-phospho-D-ribitylamino)pyrimidin-4(3H)-one + NAD+ (R09375, EC 1.1.1.302). Catalysed by 2,5-diamino-6-(ribosylamino)-4(3H)-pyrimidinone 5'-phosphate reductase: MBM_02523. Alternatively: 2,5-Diamino-6-(5-phospho-D-ribosylamino)pyrimidin-4(3H)-one + NADPH + H+ <=> 2,5-Diamino-6-(5-phospho-D-ribitylamino)pyrimidin-4(3H)-one + NADP+ (R09376, EC 1.1.1.302). Catalysed by 2,5-diamino-6-(ribosylamino)-4(3H)-pyrimidinone 5'-phosphate reductase: MBM_02523.
(3) 2,5-Diamino-6-(5-phospho-D-ribitylamino)pyrimidin-4(3H)-one <=> 5-Amino-6-(5'-phospho-D-ribitylamino)uracil. Reaction R09377. No gene is listed for this step.
(4) 5-Amino-6-(5'-phospho-D-ribitylamino)uracil <=> 5-Amino-6-(1-D-ribitylamino)uracil. Reaction R07280. No gene is listed for this step.
(5) New starting compound: D-Ribulose 5-phosphate <=> L-3,4-Dihydroxybutan-2-one 4-phosphate. D-Ribulose 5-phosphate <=> L-3,4-Dihydroxybutan-2-one 4-phosphate + Formate (R07281, EC 4.1.99.12). Catalysed by 3,4-dihydroxy 2-butanone 4-phosphate synthase: MBM_01093.
(6) 5-Amino-6-(1-D-ribitylamino)uracil + L-3,4-Dihydroxybutan-2-one 4-phosphate <=> 6,7-Dimethyl-8-(D-ribityl)lumazine. 5-Amino-6-(1-D-ribitylamino)uracil + L-3,4-Dihydroxybutan-2-one 4-phosphate <=> 6,7-Dimethyl-8-(D-ribityl)lumazine + 2 H2O + Orthophosphate (R04457, EC 2.5.1.78). Catalysed by 6,7-dimethyl-8-ribityllumazine synthase: MBM_06230.
(7) 6,7-Dimethyl-8-(D-ribityl)lumazine <=> Riboflavin. 2 6,7-Dimethyl-8-(D-ribityl)lumazine <=> Riboflavin + 5-Amino-6-(1-D-ribitylamino)uracil (R00066, EC 2.5.1.9). Catalysed by riboflavin synthase: MBM_08570.
(8) Riboflavin <=> FMN. Reaction R00549. No gene is listed for this step.
(9) FMN <=> FAD. Reaction R00161. No gene is listed for this step.

Reaction sequence 76 (genes listed for only part of it):
(1) Glycine + NAD+ <=> ADP-5-ethyl-4-methylthiazole-2-carboxylate. NAD+ + Glycine + [Protein]-L-cysteine <=> ADP-5-ethyl-4-methylthiazole-2-carboxylate + Nicotinamide + [Protein]-dehydroalanine + 3 H2O (R10685, EC 2.4.2.60). Catalysed by cysteine-dependent adenosine diphosphate thiazole synthase: MBM_01288.
(2) ADP-5-ethyl-4-methylthiazole-2-carboxylate <=> 2-(2-Carboxy-4-methylthiazol-5-yl)ethyl phosphate. Reaction R10711. No gene is listed for this step.
(3) New starting compound: Pyridoxal phosphate <=> 4-Amino-2-methyl-5-(phosphooxymethyl)pyrimidine. Reaction R10686. No gene is listed for this step.
(4) 4-Amino-2-methyl-5-(phosphooxymethyl)pyrimidine <=> 4-Amino-5-hydroxymethyl-2-methylpyrimidine diphosphate. ATP + 4-Amino-2-methyl-5-(phosphooxymethyl)pyrimidine <=> ADP + 4-Amino-5-hydroxymethyl-2-methylpyrimidine diphosphate (R04509, EC 2.7.4.7). Catalysed by hydroxymethylpyrimidine/phosphomethylpyrimidine kinase / thiaminase: MBM_07084.
(5) 4-Amino-5-hydroxymethyl-2-methylpyrimidine diphosphate + 2-(2-Carboxy-4-methylthiazol-5-yl)ethyl phosphate <=> Thiamin monophosphate. 4-Amino-5-hydroxymethyl-2-methylpyrimidine diphosphate + 2-(2-Carboxy-4-methylthiazol-5-yl)ethyl phosphate <=> Thiamin monophosphate + Diphosphate + CO2 (R10712, EC 2.5.1.3). Catalysed by thiamine-phosphate diphosphorylase / hydroxyethylthiazole kinase: MBM_00376.
(6) Thiamin monophosphate <=> Thiamine. Thiamin monophosphate + H2O <=> Thiamine + Orthophosphate (R02135, EC 3.1.3.1, 3.1.3.2). Catalysed by alkaline phosphatase: MBM_01941, MBM_08920; acid phosphatase: MBM_00199, MBM_02367; low molecular weight phosphotyrosine protein phosphatase: MBM_07931.
(7) Thiamine <=> Thiamin diphosphate. ATP + Thiamine <=> AMP + Thiamin diphosphate (R00619, EC 2.7.6.2). Catalysed by thiamine pyrophosphokinase: MBM_03290.

Reaction sequence 77 (genes listed for only part of it):
(1) L-Tyrosine <=> 3-(4-Hydroxyphenyl)pyruvate. Reaction R00734 (MBM_01616, MBM_09282, MBM_00726, MBM_08997), as in step 3 of reaction sequence 41.
(2) 3-(4-Hydroxyphenyl)pyruvate <=> Homogentisate. 3-(4-Hydroxyphenyl)pyruvate + Oxygen <=> Homogentisate + CO2 (R02521, EC 1.13.11.27). Catalysed by 4-hydroxyphenylpyruvate dioxygenase: MBM_05549.
(3) Homogentisate <=> 4-Maleylacetoacetate. Homogentisate + Oxygen <=> 4-Maleylacetoacetate (R02519, EC 1.13.11.5). Catalysed by homogentisate 1,2-dioxygenase: MBM_02489, MBM_06062.
(4) 4-Maleylacetoacetate <=> 4-Fumarylacetoacetate. Reaction R03181. No gene is listed for this step.
(5) 4-Fumarylacetoacetate <=> Acetoacetate + Fumarate. Acetoacetate + Fumarate <=> 4-Fumarylacetoacetate + H2O (R01364, EC 3.7.1.2). Catalysed by fumarylacetoacetase: MBM_06100.

Reaction sequence 78 (genes listed for only part of it):
(1) Pantothenate <=> D-4'-Phosphopantothenate. ATP + Pantothenate <=> ADP + D-4'-Phosphopantothenate (R03018, EC 2.7.1.33). Catalysed by type II pantothenate kinase: MBM_00678.
(2) D-4'-Phosphopantothenate <=> (R)-4'-Phosphopantothenoyl-L-cysteine. ATP + D-4'-Phosphopantothenate + L-Cysteine <=> AMP + Diphosphate + (R)-4'-Phosphopantothenoyl-L-cysteine (R04230, EC 6.3.2.51). Catalysed by phosphopantothenate---cysteine ligase (ATP): MBM_07184.
(3) (R)-4'-Phosphopantothenoyl-L-cysteine <=> Pantetheine 4'-phosphate. (R)-4'-Phosphopantothenoyl-L-cysteine <=> Pantetheine 4'-phosphate + CO2 (R03269, EC 4.1.1.36). Catalysed by phosphopantothenoylcysteine decarboxylase: MBM_05039.
(4) Pantetheine 4'-phosphate <=> Dephospho-CoA. Reaction R03035. No gene is listed for this step.
(5) Dephospho-CoA <=> CoA. ATP + Dephospho-CoA <=> ADP + CoA (R00130, EC 2.7.1.24). Catalysed by dephospho-CoA kinase: MBM_00382.

Reaction sequence 79:
(1) Sulfate <=> Adenylyl sulfate. ATP + Sulfate <=> Diphosphate + Adenylyl sulfate (R00529, EC 2.7.7.4). Catalysed by sulfate adenylyltransferase: MBM_00586; 3'-phosphoadenosine 5'-phosphosulfate synthase: MBM_08610.
(2) Adenylyl sulfate <=> 3'-Phosphoadenylyl sulfate. ATP + Adenylyl sulfate <=> ADP + 3'-Phosphoadenylyl sulfate (R00509, EC 2.7.1.25). Catalysed by 3'-phosphoadenosine 5'-phosphosulfate synthase: MBM_08610.
(3) 3'-Phosphoadenylyl sulfate <=> Sulfite. Thioredoxin + 3'-Phosphoadenylyl sulfate <=> Thioredoxin disulfide + Sulfite + Adenosine 3',5'-bisphosphate (R02021, EC 1.8.4.8). Catalysed by phosphoadenosine phosphosulfate reductase: MBM_05299.
(4) Sulfite <=> Hydrogen sulfide. Hydrogen sulfide + 3 NADP+ + 3 H2O <=> Sulfite + 3 NADPH + 3 H+ (R00858, EC 1.8.1.2). Catalysed by sulfite reductase (NADPH) flavoprotein alpha-component: MBM_06414; sulfite reductase (NADPH) hemoprotein beta-component: MBM_00741.

Reaction sequence 80 (genes listed for only part of it):
(1) D-Galacturonate <=> L-Galactonate. L-Galactonate + NADP+ <=> D-Galacturonate + NADPH + H+ (R07676, EC 1.1.1.365, 1.1.1.-). Catalysed by D-galacturonate reductase: MBM_03795; D-galacturonate reductase: MBM_07852. Alternatively: L-Galactonate + NAD+ <=> D-Galacturonate + NADH + H+ (R10565, EC 1.1.1.-). Catalysed by D-galacturonate reductase: MBM_03795.
(2) L-Galactonate <=> 2-Dehydro-3-deoxy-L-galactonate. L-Galactonate <=> 2-Dehydro-3-deoxy-L-galactonate + H2O (R10532, EC 4.2.1.146). Catalysed by L-galactonate dehydratase: MBM_09691.
(3) 2-Dehydro-3-deoxy-L-galactonate <=> L-Glyceraldehyde. 2-Dehydro-3-deoxy-L-galactonate <=> Pyruvate + L-Glyceraldehyde (R10550, EC 4.1.2.54). Catalysed by L-threo-3-deoxy-hexylosonate aldolase: MBM_04252.
(4) L-Glyceraldehyde <=> Glycerol. Reaction R10563. No gene is listed for this step.

Reaction sequence 81 (genes listed for only part of it):
(1) (6Z,9Z,12Z,15Z,18Z,21Z)-Tetracosahexaenoyl-CoA => (2E,6Z,9Z,12Z,15Z,18Z,21Z)-Tetracosaheptaenoyl-CoA. (6Z,9Z,12Z,15Z,18Z,21Z)-Tetracosahexaenoyl-CoA + Oxygen <=> (2E,6Z,9Z,12Z,15Z,18Z,21Z)-Tetracosaheptaenoyl-CoA + Hydrogen peroxide (R07934, EC 1.3.3.6). Catalysed by acyl-CoA oxidase: MBM_00470.
(2) (2E,6Z,9Z,12Z,15Z,18Z,21Z)-Tetracosaheptaenoyl-CoA => (3R,6Z,9Z,12Z,15Z,18Z,21Z)-3-Hydroxytetracosahexaenoyl-CoA. Reaction R07935. No gene is listed for this step.
(3) (3R,6Z,9Z,12Z,15Z,18Z,21Z)-3-Hydroxytetracosahexaenoyl-CoA => (6Z,9Z,12Z,15Z,18Z,21Z)-3-Oxotetracosahexaenoyl-CoA. Reaction R07936. No gene is listed for this step.
(4) (6Z,9Z,12Z,15Z,18Z,21Z)-3-Oxotetracosahexaenoyl-CoA => (4Z,7Z,10Z,13Z,16Z,19Z)-Docosahexaenoyl-CoA. (4Z,7Z,10Z,13Z,16Z,19Z)-Docosahexaenoyl-CoA + Acetyl-CoA <=> CoA + (6Z,9Z,12Z,15Z,18Z,21Z)-3-Oxotetracosahexaenoyl-CoA (R07937, EC 2.3.1.16, 2.3.1.176). Catalysed by acetyl-CoA acyltransferase 1: MBM_00282, MBM_01775, MBM_02053, MBM_05358; sterol carrier protein 2: MBM_04974.
(5) New starting compound: (6Z,9Z,12Z,15Z,18Z)-Tetracosapentaenoyl-CoA => (2E,6Z,9Z,12Z,15Z,18Z)-Tetracosahexaenoyl-CoA. (6Z,9Z,12Z,15Z,18Z)-Tetracosapentaenoyl-CoA + Oxygen <=> (2E,6Z,9Z,12Z,15Z,18Z)-Tetracosahexaenoyl-CoA + Hydrogen peroxide (R07950, EC 1.3.3.6). Catalysed by acyl-CoA oxidase: MBM_00470.
(6) (2E,6Z,9Z,12Z,15Z,18Z)-Tetracosahexaenoyl-CoA => (3R,6Z,9Z,12Z,15Z,18Z)-3-Hydroxytetracosapentaenoyl-CoA. Reaction R07951. No gene is listed for this step.
(7) (3R,6Z,9Z,12Z,15Z,18Z)-3-Hydroxytetracosapentaenoyl-CoA => (6Z,9Z,12Z,15Z,18Z)-3-Oxotetracosapentaenoyl-CoA. Reaction R07952. No gene is listed for this step.
(8) (6Z,9Z,12Z,15Z,18Z)-3-Oxotetracosapentaenoyl-CoA => (4Z,7Z,10Z,13Z,16Z)-Docosapentaenoyl-CoA. (4Z,7Z,10Z,13Z,16Z)-Docosapentaenoyl-CoA + Acetyl-CoA <=> CoA + (6Z,9Z,12Z,15Z,18Z)-3-Oxotetracosapentaenoyl-CoA (R07953, EC 2.3.1.16, 2.3.1.176). Catalysed by acetyl-CoA acyltransferase 1: MBM_00282, MBM_01775, MBM_02053, MBM_05358; sterol carrier protein 2: MBM_04974.

Reaction sequence 82 (genes listed for only part of it):
(1) GTP <=> (8S)-3',8-Cyclo-7,8-dihydroguanosine 5'-triphosphate. GTP + S-Adenosyl-L-methionine + Reduced acceptor <=> (8S)-3',8-Cyclo-7,8-dihydroguanosine 5'-triphosphate + 5'-Deoxyadenosine + L-Methionine + Acceptor (R09394, EC 4.1.99.22). Catalysed by GTP 3',8-cyclase: MBM_00985.
(2) (8S)-3',8-Cyclo-7,8-dihydroguanosine 5'-triphosphate <=> Precursor Z. Reaction R11372. No gene is listed for this step.
(3) Precursor Z <=> Molybdopterin. Precursor Z + 2 Thiocarboxy-[sulfur-carrier protein] <=> Molybdopterin + 2 Sulfur-carrier protein (R09395, EC 2.8.1.12). Catalysed by molybdopterin synthase catalytic subunit: MBM_06312.
(4) Molybdopterin <=> Adenylated molybdopterin. ATP + Molybdopterin <=> Diphosphate + Adenylated molybdopterin (R09726, EC 2.7.7.75). Catalysed by gephyrin: MBM_02001.
(5) Adenylated molybdopterin <=> Molybdoenzyme molybdenum cofactor. Adenylated molybdopterin + Molybdate <=> Molybdoenzyme molybdenum cofactor + AMP + H2O (R09735, EC 2.10.1.1). Catalysed by gephyrin: MBM_02001.

Reaction sequence 83 (genes listed for only part of it):
(1) GMP <=> Guanosine. GMP + H2O <=> Guanosine + Orthophosphate (R01227, EC 3.1.3.5). Catalysed by 5'-nucleotidase: MBM_05161.
(2) Guanosine <=> Guanine. Reaction R02147. No gene is listed for this step.
(3) Guanine <=> Xanthine. Guanine + H2O <=> Xanthine + Ammonia (R01676, EC 3.5.4.3). Catalysed by guanine deaminase: MBM_00613, MBM_04727.
(4) Xanthine <=> Urate. Reaction R02103 (MBM_00517), as in step 7 of reaction sequence 66. Alternatively: Reaction R02107 (MBM_00517), as in step 7 of reaction sequence 66.

Reaction sequence 84 (genes listed for only part of it):
(1) Ammonia <=> L-Glutamine. ATP + L-Glutamate + Ammonia <=> ADP + Orthophosphate + L-Glutamine (R00253, EC 6.3.1.2). Catalysed by glutamine synthetase: MBM_04649, MBM_07293.
(2) L-Glutamine <=> Carbamoyl phosphate. Reaction R00575 (MBM_01402, MBM_05251, MBM_04336), as in step 1 of reaction sequence 71.
(3) Carbamoyl phosphate <=> L-Citrulline. Carbamoyl phosphate + L-Ornithine <=> Orthophosphate + L-Citrulline (R01398, EC 2.1.3.3). Catalysed by ornithine carbamoyltransferase: MBM_08047.
(4) L-Citrulline <=> N-(L-Arginino)succinate. ATP + L-Citrulline + L-Aspartate <=> AMP + Diphosphate + N-(L-Arginino)succinate (R01954, EC 6.3.4.5). Catalysed by argininosuccinate synthase: MBM_04460.
(5) N-(L-Arginino)succinate <=> L-Arginine. Reaction R01086. No gene is listed for this step.
(6) L-Arginine <=> CO2 + Ammonia. Reaction R13308. No gene is listed for this step.

Reaction sequence 85 (genes listed for only part of it):
(1) 1-Phosphatidyl-D-myo-inositol <=> 1-Phosphatidyl-1D-myo-inositol 4-phosphate. ATP + 1-Phosphatidyl-D-myo-inositol <=> ADP + 1-Phosphatidyl-1D-myo-inositol 4-phosphate (R03361, EC 2.7.1.67). Catalysed by phosphatidylinositol 4-kinase A: MBM_06225; phosphatidylinositol 4-kinase type 2: MBM_01672; phosphatidylinositol 4-kinase B: MBM_00312.
(2) 1-Phosphatidyl-1D-myo-inositol 4-phosphate <=> 1-Phosphatidyl-D-myo-inositol 4,5-bisphosphate. ATP + 1-Phosphatidyl-1D-myo-inositol 4-phosphate <=> ADP + 1-Phosphatidyl-D-myo-inositol 4,5-bisphosphate (R03469, EC 2.7.1.68). Catalysed by 1-phosphatidylinositol-4-phosphate 5-kinase: MBM_02972.
(3) 1-Phosphatidyl-D-myo-inositol 4,5-bisphosphate <=> D-myo-Inositol 1,4,5-trisphosphate. 1-Phosphatidyl-D-myo-inositol 4,5-bisphosphate + H2O <=> D-myo-Inositol 1,4,5-trisphosphate + 1,2-Diacyl-sn-glycerol (R03435, EC 3.1.4.11). Catalysed by phosphatidylinositol phospholipase C, delta: MBM_06059, MBM_09817.
(4) D-myo-Inositol 1,4,5-trisphosphate <=> 1D-myo-Inositol 1,3,4,5-tetrakisphosphate. Reaction R03433. No gene is listed for this step.

Reaction sequence 86 (genes listed for only part of it):
(1) Betaine <=> N,N-Dimethylglycine. Reaction R13016. No gene is listed for this step.
(2) N,N-Dimethylglycine <=> Sarcosine. Reaction R01564 or R01565 or R13028. No gene is listed for this step.
(3) Sarcosine <=> Glycine. Sarcosine + H2O + Oxygen <=> Glycine + Formaldehyde + Hydrogen peroxide (R00610, EC 1.5.3.1). Catalysed by sarcosine oxidase / L-pipecolate oxidase: MBM_05862.
(4) Glycine <=> L-Serine. Reaction R00945 (MBM_06806, MBM_08091), as in step 6 of reaction sequence 67.
(5) L-Serine <=> Pyruvate. L-Serine <=> Pyruvate + Ammonia (R00220, EC 4.3.1.17, 4.3.1.19). Catalysed by threonine dehydratase: MBM_00930, MBM_08062; L-serine/L-threonine ammonia-lyase: MBM_03191, MBM_07784.

Reaction sequence 87 (genes listed for only part of it):
(1) C22970 <=> C22971. C22970 + H2O <=> C22971 + Hexadecanoic acid (R13398, EC 3.-.-.-). Catalysed by GPI inositol-deacylase: MBM_04152.
(2) C22971 <=> C22963. C22971 + H2O <=> C22963 + Ethanolamine phosphate (R13399, EC 3.1.-.-). Catalysed by ethanolamine phosphate phosphodiesterase: MBM_03436, MBM_03842.
(3) C22963 <=> C22964. C22963 + H2O <=> C22964 + Unsaturated fatty acid (R13394, EC 3.1.1.-). Catalysed by post-GPI attachment to proteins factor 3: MBM_08571.
(4) C22964 <=> C22965. Reaction R13396. No gene is listed for this step.

Reaction sequence 88 (genes listed for only part of it):
(1) Lycopene <=> 3,4-Dehydrolycopene. Lycopene + Reduced acceptor + Oxygen <=> 3,4-Dehydrolycopene + Acceptor + H2O (R07518, EC 1.3.99.30). Catalysed by phytoene desaturase (3,4-didehydrolycopene-forming): MBM_00660.
(2) 3,4-Dehydrolycopene <=> Torulene (R10508, EC 5.5.1.19). Catalysed by 15-cis-phytoene synthase / lycopene beta-cyclase: MBM_00659.
(3) Torulene <=> 4'-Apo-beta,psi-caroten-4'-al. Reaction R09782. No gene is listed for this step.
(4) 4'-Apo-beta,psi-caroten-4'-al <=> Neurosporaxanthin. 4'-Apo-beta,psi-caroten-4'-al + NAD+ + H2O <=> Neurosporaxanthin + NADH + H+ (R09783, EC 1.2.1.82). Catalysed by beta-apo-4'-carotenal oxygenase: MBM_07141.

Reaction sequence 89 (genes listed for only part of it):
(1) Putrescine <=> N-Acetylputrescine. Reaction R01156. No gene is listed for this step.
(2) N-Acetylputrescine <=> N4-Acetylaminobutanal. N-Acetylputrescine + H2O + Oxygen <=> N4-Acetylaminobutanal + Ammonia + Hydrogen peroxide (R04025, EC 1.4.3.4). Catalysed by monoamine oxidase: MBM_04717.
(3) N4-Acetylaminobutanal <=> 4-Acetamidobutanoate. N4-Acetylaminobutanal + NAD+ + H2O <=> 4-Acetamidobutanoate + NADH + H+ (R05050, EC 1.2.1.3). Catalysed by aldehyde dehydrogenase (NAD+): MBM_03637, MBM_05218.
(4) 4-Acetamidobutanoate <=> 4-Aminobutanoate. Reaction R01987. No gene is listed for this step.

Reaction sequence 90 (genes listed for only part of it):
(1) L-Tyrosine <=> 3,4-Dihydroxy-L-phenylalanine. L-Tyrosine + Oxygen <=> 3,4-Dihydroxy-L-phenylalanine + H2O (R00731, EC 1.14.18.1). Catalysed by tyrosinase: MBM_00428, MBM_00926, MBM_01261, MBM_01908, MBM_04238, MBM_05368, MBM_06721, MBM_07856, MBM_08430, MBM_09162, MBM_09776.
(2) 3,4-Dihydroxy-L-phenylalanine <=> Dopamine. 3,4-Dihydroxy-L-phenylalanine <=> Dopamine + CO2 (R02080, EC 4.1.1.28). Catalysed by aromatic-L-amino-acid/L-tryptophan decarboxylase: MBM_06276.
(3) Dopamine <=> L-Noradrenaline. Reaction R02535. No gene is listed for this step.
(4) L-Noradrenaline <=> L-Adrenaline. Reaction R02533. No gene is listed for this step.

Reaction sequence 91 (genes listed for only part of it):
(1) Nitrate <=> Nitrite. Nitrite + NAD+ + H2O <=> Nitrate + NADH + H+ (R00794, EC 1.7.1.1, 1.7.1.2). Catalysed by nitrate reductase (NAD(P)H): MBM_01744. Alternatively: Nitrite + NADP+ + H2O <=> Nitrate + NADPH + H+ (R00796, EC 1.7.1.2, 1.7.1.3). Catalysed by nitrate reductase (NAD(P)H): MBM_01744.
(2) Nitrite <=> Ammonia. Reaction R00790 or R00787 or R00789. No gene is listed for this step.

Reaction sequence 92 (genes listed for only part of it):
(1) Choline <=> Choline phosphate. ATP + Choline <=> ADP + Choline phosphate (R01021, EC 2.7.1.32). Catalysed by choline kinase: MBM_09626.
(2) Choline phosphate <=> CDP-choline. CTP + Choline phosphate <=> Diphosphate + CDP-choline (R01890, EC 2.7.7.15). Catalysed by choline-phosphate cytidylyltransferase: MBM_07158.
(3) CDP-choline <=> Phosphatidylcholine. Reaction R01321. No gene is listed for this step.

Reaction sequence 93 (genes listed for only part of it):
(1) UDP-glucose <=> UDP-4-dehydro-6-deoxy-D-glucose. Reaction R00293. No gene is listed for this step.
(2) UDP-4-dehydro-6-deoxy-D-glucose <=> UDP-4-keto-rhamnose (R08704, EC 1.1.1.-, 5.1.3.-). Catalysed by 3,5-epimerase/4-reductase: MBM_09222.
(3) UDP-4-keto-rhamnose <=> UDP-L-rhamnose. UDP-4-keto-rhamnose + NADPH + H+ <=> UDP-L-rhamnose + NADP+ (R08705, EC 1.1.1.-). Catalysed by 3,5-epimerase/4-reductase: MBM_09222.

Further reactions:
(25R)-3alpha,7alpha,12alpha-Trihydroxy-5beta-cholestan-26-oyl-CoA <=> (25S)-3alpha,7alpha,12alpha-Trihydroxy-5beta-cholestan-26-oyl-CoA (R08734, EC 5.1.99.4). Catalysed by alpha-methylacyl-CoA racemase: MBM_08422.
3alpha,7alpha,12alpha-Trihydroxy-5beta-24-oxocholestanoyl-CoA <=> Choloyl-CoA. Propanoyl-CoA + Choloyl-CoA <=> CoA + 3alpha,7alpha,12alpha-Trihydroxy-5beta-24-oxocholestanoyl-CoA (R03719, EC 2.3.1.176). Catalysed by sterol carrier protein 2: MBM_04974.
(25R)-3alpha,7alpha-Dihydroxy-5beta-cholestanoyl-CoA <=> (25S)-3alpha,7alpha-Dihydroxy-5beta-cholestanoyl-CoA (R08739, EC 5.1.99.4). Catalysed by alpha-methylacyl-CoA racemase: MBM_08422.
3alpha,7alpha-Dihydroxy-5beta-24-oxocholestanoyl-CoA <=> Chenodeoxycholoyl-CoA. Propanoyl-CoA + Chenodeoxycholoyl-CoA <=> CoA + 3alpha,7alpha-Dihydroxy-5beta-24-oxocholestanoyl-CoA (R04811, EC 2.3.1.176). Catalysed by sterol carrier protein 2: MBM_04974.
trans-Hex-2-enoyl-CoA <=> Hexanoyl-CoA. trans-Hex-2-enoyl-CoA + NADPH + H+ <=> Hexanoyl-CoA + NADP+ (R06985, EC 1.3.1.38). Catalysed by mitochondrial enoyl-[acyl-carrier protein] reductase / trans-2-enoyl-CoA reductase: MBM_07542.
trans-Oct-2-enoyl-CoA <=> Octanoyl-CoA. Octanoyl-CoA + NADP+ <=> trans-Oct-2-enoyl-CoA + NADPH + H+ (R03776, EC 1.3.1.38). Catalysed by mitochondrial enoyl-[acyl-carrier protein] reductase / trans-2-enoyl-CoA reductase: MBM_07542.
trans-Dec-2-enoyl-CoA <=> Decanoyl-CoA. Decanoyl-CoA + NADP+ <=> trans-Dec-2-enoyl-CoA + NADPH + H+ (R04753, EC 1.3.1.38). Catalysed by mitochondrial enoyl-[acyl-carrier protein] reductase / trans-2-enoyl-CoA reductase: MBM_07542.
2-trans-Dodecenoyl-CoA <=> Lauroyl-CoA. Lauroyl-CoA + NADP+ <=> 2-trans-Dodecenoyl-CoA + NADPH + H+ (R03856, EC 1.3.1.38). Catalysed by mitochondrial enoyl-[acyl-carrier protein] reductase / trans-2-enoyl-CoA reductase: MBM_07542.
trans-Tetradec-2-enoyl-CoA <=> Tetradecanoyl-CoA. Tetradecanoyl-CoA + NADP+ <=> trans-Tetradec-2-enoyl-CoA + NADPH + H+ (R03989, EC 1.3.1.38). Catalysed by mitochondrial enoyl-[acyl-carrier protein] reductase / trans-2-enoyl-CoA reductase: MBM_07542.
trans-Hexadec-2-enoyl-CoA <=> Palmitoyl-CoA. Palmitoyl-CoA + NADP+ <=> trans-Hexadec-2-enoyl-CoA + NADPH + H+ (R01278, EC 1.3.1.38). Catalysed by mitochondrial enoyl-[acyl-carrier protein] reductase / trans-2-enoyl-CoA reductase: MBM_07542.
Cycloartenol <=> 24-Methylidenecycloartanol. Cycloartenol + S-Adenosyl-L-methionine <=> 24-Methylidenecycloartanol + S-Adenosyl-L-homocysteine (R07481, EC 2.1.1.41). Catalysed by sterol 24-C-methyltransferase: MBM_02476, MBM_07594.
Obtusifoliol <=> 4alpha-Methyl-5alpha-ergosta-8,14,24(28)-trien-3beta-ol. Obtusifoliol + 3 [Reduced NADPH---hemoprotein reductase] + 3 Oxygen <=> 4alpha-Methyl-5alpha-ergosta-8,14,24(28)-trien-3beta-ol + Formate + 3 [Oxidized NADPH---hemoprotein reductase] + 4 H2O (R05731, EC 1.14.14.154). Catalysed by sterol 14alpha-demethylase: MBM_02571.
4alpha-Methyl-5alpha-ergosta-8,14,24(28)-trien-3beta-ol <=> 4alpha-Methylfecosterol. 4alpha-Methyl-5alpha-ergosta-8,14,24(28)-trien-3beta-ol + NADPH + H+ <=> 4alpha-Methylfecosterol + NADP+ (R07483, EC 1.3.1.70). Catalysed by Delta14-sterol reductase: MBM_02146.
4alpha-Methylfecosterol <=> 24-Methylenelophenol (R07484, EC 5.3.3.5). Catalysed by cholestenol Delta-isomerase: MBM_00983, MBM_06609.
Delta7-Avenasterol <=> 5-Dehydroavenasterol. Delta7-Avenasterol + 2 Ferrocytochrome b5 + Oxygen + 2 H+ <=> 5-Dehydroavenasterol + 2 Ferricytochrome b5 + 2 H2O (R07486, EC 1.14.19.20). Catalysed by Delta7-sterol 5-desaturase: MBM_05730.
Isofucosterol <=> beta-Sitosterol. Isofucosterol + NADPH + H+ <=> beta-Sitosterol + NADP+ (R07488, EC 1.3.1.-). Catalysed by Delta24-sterol reductase: MBM_00612, MBM_03745.
24-Methylenecholesterol <=> Campesterol. 24-Methylenecholesterol + NADPH + H+ <=> Campesterol + NADP+ (R07493, EC 1.3.1.-). Catalysed by Delta24-sterol reductase: MBM_00612, MBM_03745.
3-Oxopropanoate <=> 3-Hydroxypropanoate. 3-Hydroxypropanoate + NADP+ <=> 3-Oxopropanoate + NADPH + H+ (R09289, EC 1.1.1.-). Catalysed by 3-hydroxy acid dehydrogenase / malonic semialdehyde reductase: MBM_04303.
(3S)-Citramalyl-CoA <=> Acetyl-CoA + Pyruvate (R00237, EC 4.1.3.25). Catalysed by (S)-citramalyl-CoA lyase: MBM_02520.
OPC8-CoA <=> trans-2-Enoyl-OPC8-CoA. OPC8-CoA + FAD <=> trans-2-Enoyl-OPC8-CoA + FADH2 (R07888, EC 1.3.3.6). Catalysed by acyl-CoA oxidase: MBM_00470.
3-Oxo-OPC8-CoA <=> OPC6-CoA. OPC6-CoA + Acetyl-CoA <=> CoA + 3-Oxo-OPC8-CoA (R07891, EC 2.3.1.16). Catalysed by acetyl-CoA acyltransferase 1: MBM_00282, MBM_01775, MBM_02053, MBM_05358.
OPC6-CoA <=> trans-2-Enoyl-OPC6-CoA. OPC6-CoA + FAD <=> trans-2-Enoyl-OPC6-CoA + FADH2 (R07892, EC 1.3.3.6). Catalysed by acyl-CoA oxidase: MBM_00470.
3-Oxo-OPC6-CoA <=> OPC4-CoA. OPC4-CoA + Acetyl-CoA <=> CoA + 3-Oxo-OPC6-CoA (R07895, EC 2.3.1.16). Catalysed by acetyl-CoA acyltransferase 1: MBM_00282, MBM_01775, MBM_02053, MBM_05358.
OPC4-CoA <=> trans-2-Enoyl-OPC4-CoA. OPC4-CoA + FAD <=> trans-2-Enoyl-OPC4-CoA + FADH2 (R07896, EC 1.3.3.6). Catalysed by acyl-CoA oxidase: MBM_00470.
3-Oxo-OPC4-CoA <=> (+)-7-Isojasmonic acid CoA. (+)-7-Isojasmonic acid CoA + Acetyl-CoA <=> CoA + 3-Oxo-OPC4-CoA (R07899, EC 2.3.1.16). Catalysed by acetyl-CoA acyltransferase 1: MBM_00282, MBM_01775, MBM_02053, MBM_05358.
4-Coumarate <=> p-Coumaroyl-CoA. ATP + 4-Coumarate + CoA <=> AMP + Diphosphate + p-Coumaroyl-CoA (R01616, EC 6.2.1.12). Catalysed by 4-coumarate--CoA ligase: MBM_00248, MBM_02473, MBM_03576.
Pyruvate <=> Oxaloacetate. ATP + Pyruvate + HCO3- <=> ADP + Orthophosphate + Oxaloacetate (R00344, EC 6.4.1.1). Catalysed by pyruvate carboxylase: MBM_02540.
Citrate <=> Acetyl-CoA. ATP + Citrate + CoA <=> ADP + Orthophosphate + Acetyl-CoA + Oxaloacetate (R00352, EC 2.3.3.8). Catalysed by ATP citrate (pro-S)-lyase: MBM_07398, MBM_07399.
Norsolorinic acid <=> (1'S)-Averantin. (1'S)-Averantin + NADP+ <=> Norsolorinic acid + NADPH + H+ (R10309, EC 1.1.1.349). Catalysed by norsolorinic acid ketoreductase: MBM_03300.

This pathway is Metabolic pathways - Drepanopeziza brunnea.
KEGG pathway mbe01100
